Model Exported from COBRA Toolbox (hongzhonglu/yeast_GEM_multi_omics_analysis): Glycine, serine and threonine metabolism
Organism: Saccharomyces cerevisiae S288C
26 reactions and 21 genes.

- ATP + L-aspartate → 4-phospho-L-aspartate + ADP in the cytoplasm. aspartate kinase, encoded by HOM3.
- 4-phospho-L-aspartate + H+ + NADPH → L-aspartate 4-semialdehyde + NADP(+) + phosphate in the cytoplasm. aspartate-semialdehyde dehydrogenase, encoded by HOM2.
- H+ + L-aspartate 4-semialdehyde + NADH → L-homoserine + NAD in the cytoplasm. homoserine dehydrogenase (NADH), encoded by HOM6.
- ATP + L-homoserine → ADP + H+ + O-phospho-L-homoserine in the cytoplasm. homoserine kinase, encoded by THR1.
- H2O + O-phospho-L-homoserine → L-threonine + phosphate in the cytoplasm. threonine synthase, encoded by THR4.
- L-threonine → 2-oxobutanoate + ammonium in the cytoplasm. L-threonine deaminase, encoded by CHA1.
- L-threonine → acetaldehyde + L-glycine in the cytoplasm. threonine aldolase, encoded by GLY1.
- L-serine + THF ⇌ 5,10-methylenetetrahydrofolate + H2O + L-glycine in the cytoplasm. glycine hydroxymethyltransferase, encoded by SHM2. alternative MetaNetX ID MNXR124474 (PR #220)
- H+ + L-aspartate 4-semialdehyde + NADPH → L-homoserine + NADP(+) in the cytoplasm. homoserine dehydrogenase (NADP), encoded by HOM6.
- L-allothreonine + NADP(+) ⇌ H+ + L-2-amino-3-oxobutanoate + NADPH in the cytoplasm. L-allo-threonine dehydrogenase, encoded by ORA1.
- CoA + L-2-amino-3-oxobutanoate → acetyl-CoA + L-glycine in the cytoplasm. glycine C-acetyltransferase, no gene assigned.
- H+ + L-2-amino-3-oxobutanoate → aminoacetone + CO2 in the cytoplasm. L-2-amino-3-oxobutanoate decarboxylation (spontaneous), no gene assigned.
- aminoacetone + H2O + oxygen → ammonium + hydrogen peroxide + methylglyoxal in the cytoplasm. Aminoacetone:oxygen oxidoreductase(deaminating)(flavin-containing), no gene assigned.
- L-serine + NADP(+) → H+ + L-alpha-formylglycine + NADPH in the cytoplasm. L-serine dehydrogenase, encoded by ORA1.
- L-serine + THF ⇌ 5,10-methylenetetrahydrofolate + H2O + L-glycine in the cytoplasm. glycine hydroxymethyltransferase, encoded by SHM1. alternative MetaNetX ID MNXR124474 (PR #220)
- L-glycine + NAD + THF → 5,10-methylenetetrahydrofolate + ammonium + CO2 + NADH in the cytoplasm. glycine cleavage system, encoded by GCV3 and GCV1 and LPD1 and GCV2.
- dihydrolipoamide + NAD → H+ + lipoamide + NADH in the cytoplasm. glycine-cleavage complex (lipoamide), encoded by (GCV3 and GCV1 and LPD1 and GCV2) or (KGD2 and LPD1 and KGD1).
- L-allothreonine → acetaldehyde + L-glycine in the cytoplasm. L-allo-threonine aldolase, encoded by GLY1.
- 3-phosphonato-D-glycerate(3-) + NAD → 3-phospho-hydroxypyruvate + H+ + NADH in the cytoplasm. phosphoglycerate dehydrogenase, encoded by SER3 or SER33.
- 3-phospho-hydroxypyruvate + L-glutamate → 2-oxoglutarate + 3-phospho-serine in the cytoplasm. phosphoserine transaminase, encoded by SER1.
- NAD + 2-hydroxyglutarate ⇌ 2-oxoglutarate + H+ + NADH in the cytoplasm. phosphoglycerate dehydrogenase, encoded by SER33 or SER3. metabolites observed in metabolomics data (PR #156)
- 3-phospho-serine + H2O → L-serine + phosphate in the cytoplasm. phosphoserine phosphatase (L-serine), encoded by SER2.
- L-homocysteine + L-serine → H2O + L-cystathionine in the cytoplasm. cystathionine beta-synthase, encoded by CYS4.
- L-serine → ammonium + pyruvate in the cytoplasm. L-serine deaminase, encoded by CHA1.
- H2O + O-phospho-L-threonine → L-threonine + phosphate in the cytoplasm. acid phosphatase / phosphotransferase, no gene assigned.
- H2O + O-phosphonatooxy-D-serine(2-) ⇌ phosphate + D-Serine in the cytoplasm. D-O-Phosphoserine phosphohydrolase, no gene assigned.